Cardiolipin Biosynthesis CL(8:0/13:0/i-16:0/a-21:0) (SMP0669254)

Organism: Rattus norvegicus
Category: Metabolite Pathway / Metabolic
Propagated by homology from SMP0227823

Summary
Cardiolipin (CL) is an important component of the inner mitochondrial membrane where it constitutes about 20% of the total lipid composition. It is essential for the optimal function of numerous enzymes that are involved in mitochondrial energy metabolism (Wikipedia). Cardiolipin biosynthesis occurs mainly in the mitochondria, but there also exists an alternative synthesis route for CDP-diacylglycerol that takes place in the endoplasmic reticulum. This second route may supplement this pathway. All membrane-localized enzymes are coloured dark green in the image. First, dihydroxyacetone phosphate (or glycerone phosphate) from glycolysis is used by the cytosolic enzyme glycerol-3-phosphate dehydrogenase [NAD(+)] to synthesize sn-glycerol 3-phosphate. Second, the mitochondrial outer membrane enzyme glycerol-3-phosphate acyltransferase esterifies an acyl-group to the sn-1 position of sn-glycerol 3-phosphate to form 1-acyl-sn-glycerol 3-phosphate (lysophosphatidic acid or LPA). Third, the enzyme 1-acyl-sn-glycerol-3-phosphate acyltransferase converts LPA into phosphatidic acid (PA or 1,2-diacyl-sn-glycerol 3-phosphate) by esterifying an acyl-group to the sn-2 position of the glycerol backbone. PA is then transferred to the inner mitochondrial membrane to continue cardiolipin synthesis. Fourth, magnesium-dependent phosphatidate cytidylyltransferase catalyzes the conversion of PA into CDP-diacylglycerol. Fifth, CDP-diacylglycerol--glycerol-3-phosphate 3-phosphatidyltransferase synthesizes phosphatidylglycerophosphate (PGP). Sixth, phosphatidylglycerophosphatase and protein-tyrosine phosphatase dephosphorylates PGP to form phosphatidylglycerol (PG). Last, cardiolipin synthase catalyzes the synthesis of cardiolipin by transferring a phosphatidyl group from a second CDP-diacylglycerol to PG. It requires a divalent metal cation cofactor.

References
PMID 15057822, PMID 22673903, PMID 15489334, PMID 15632090